One subsystem of 1199191.3 (emmamglass/PATHGENN), a genome-scale metabolic model of Legionella pneumophila subsp. pneumophila str. Thunder Bay: 4 reactions and 3 genes.
The model file names no subsystems; reactions are grouped by the subsystem or pathway that their identifiers have in BiGG, VMH, KEGG or MetaCyc, so a group may be only a fragment of its pathway.
Identifiers like lxy:O159_27230 are KEGG genes, often of other species, which seem to stand in for this genome's matching genes.

1. Beta-D-Glucosyl-2-Coumarinate Glucohydrolase, EC 3.2.1.21
   beta-D-Glucosyl-2-coumarinate + H2O <-> 2-Coumarinate + beta-D-Glucose  (cytosol)
   Genes: lxy:O159_27230

2. S-Adenosyl-L-Methionine:Caffeoyl-Coa 3-O-Methyltransferase, EC 2.1.1.104
   5-Hydroxyferuloyl-CoA + S-Adenosyl-L-methionine <-> Sinapoyl-CoA + S-Adenosyl-homocysteine + H+  (cytosol)
   Genes: npu:Npun_R3683

3. phenylacrylic acid decarboxylase, EC 4.1.1.-
   4-Coumarate + H+ -> 4-Vinylphenol + CO2  (cytosol)
   Genes: lpn:lpg2883

4. rxn02415, EC 4.1.1.-
   Caffeate + H+ -> 3,4-Dihydroxystyrene + CO2  (cytosol)
   Genes: lpn:lpg2883

Subsystem: Phenylpropanoid biosynthesis